One subsystem of 673.18 (emmamglass/ProbioticsAndWomensHealth), a genome-scale metabolic model of Grimontia hollisae: 6 reactions and 8 genes.
The model file names no subsystems; reactions are grouped by the subsystem or pathway that their identifiers have in BiGG, VMH, KEGG or MetaCyc, so a group may be only a fragment of its pathway.
The model names genes by KEGG entries, such as halk:CUU95_12670. These are probably homologs, not this organism's own genes.

1. Udp-N-Acetylmuramoyl-L-Alanyl-D-Glutamyl-L-Lysine:Alanyl-D-Alanine Ligase (Adp-Forming), EC 6.3.2.10
   UDP-N-acetylmuramoyl-L-alanyl-D-glutamyl-L-lysine + ATP + Ala-Ala <=> UDP-N-acetylmuramoyl-L-alanyl-D-glutamyl-L-lysyl-D-alanyl-D-alanine + ADP + Phosphate + H+  (cytosol)
   Genes: halk:CUU95_12670 or gho:AL542_07480 or hmo:HM1_1592 or net:Neut_0908

2. Undecaprenyl-diphosphate phosphohydrolase, EC 3.6.1.27
   Bactoprenyl diphosphate + H2O => Phosphate + 2 H+ + Undecaprenylphosphate  (cytosol)
   Genes: gho:AL542_11920 or pace:A6070_11185

3. Udpmurac(Oyl-L-Ala-D-Gamma-Glu-L-Lys-D-Ala-D-Ala):Undecaprenyl-Phosphate Phospho-N-Acetylmuramoyl-Pentapeptide-Transferase, EC 2.7.8.13
   UDPMurAc(oyl-L-Ala-D-gamma-Glu-L-Lys-D-Ala-D-Ala) + Undecaprenylphosphate <=> MurAc(oyl-L-Ala-D-gamma-Glu-L-Lys-D-Ala-D-Ala)-diphospho- undecaprenol + UMP  (cytosol)
   Genes: gho:AL542_07475

4. Udp-N-Acetylmuramoyl-L-Alanyl-Gamma-D-Glutamyl-Meso-2,6-Diaminopimeloyl-D-Alanyl-D-Alanine:Undecaprenyl-Phosphate Phospho-N-Acetylmuramoyl-Pentapeptide-Transferase, EC 2.7.8.13
   Undecaprenylphosphate + UDP-N-acetylmuramoyl-L-alanyl-D-glutamyl-6-carboxy-L-lysyl-D-alanyl- D-alanine <=> UMP + Undecaprenyl-diphospho-N-acetylmuramoyl-L-alanyl-D-glutamyl-meso-2-6-diaminopimeloyl-D-alanyl-D-alanine  (cytosol)
   Genes: gho:AL542_07475

5. Udp-N-Acetyl-D-Glucosamine:Undecaprenyl-Diphospho-N-Acetylmuramoyl-L-Alanyl-Gamma-D-Glutamyl-Meso-2,6-Diaminopimeloyl-D-Alanyl-D-Alanine 4-Beta-N-Acetylglucosaminlytransferase, EC 2.4.1.227
   Undecaprenyl-diphospho-N-acetylmuramoyl-L-alanyl-D-glutamyl-meso-2-6-diaminopimeloyl-D-alanyl-D-alanine + UDP-N-acetylglucosamine <=> Undecaprenyl-diphospho-N-acetylmuramoyl--N-acetylglucosamine-L-ala-D-glu-meso-2-6-diaminopimeloyl-D-ala-D-ala + UDP  (cytosol)
   Genes: gho:AL542_07460

6. Udp-N-Acetyl-D-Glucosamine:N-Acetyl-Alpha-D-Muramyl(Oyl-L-Ala-Gamma-D-Glu-L-Lys-D-Ala-D-Ala)-Diphosphoundecaprenol 4-Beta-N-Acetylglucosaminlytransferase, EC 2.4.1.227
   MurAc(oyl-L-Ala-D-gamma-Glu-L-Lys-D-Ala-D-Ala)-diphospho- undecaprenol + UDP-N-acetylglucosamine <=> Undecaprenyl-diphospho-N-acetylmuramoyl-(N-acetylglucosamine)-L-alanyl-gamma-D-glutamyl-L-lysyl-D-alanyl-D-alanine + UDP  (cytosol)
   Genes: gho:AL542_07460

Subsystem: Peptidoglycan biosynthesis